One subsystem of Path2Models BMID000000141800, a genome-scale metabolic model of Rhodopirellula baltica (strain SH1): 28 reactions and 35 genes.
The model assigns no subsystems; reactions are grouped by the KEGG pathway of their KEGG reaction, so a group may be only a fragment of its pathway. Arrows are two-way because the pipeline did not curate directions.

reaction | equation | compartment | EC | gene rule | PMID
D-fructose-1,6-bisphosphate D-glyceraldehyde-3-phosphate-lyase (glycerone-phosphate-forming) | D-fructofuranose 1,6-bisphosphate(4-) ⇌ D-glyceraldehyde 3-phosphate + glycerone phosphate | intracellular | 4.1.2.13 | RB4737 or RB6690 | -
ATP:D-fructose-6-phosphate 1-phosphotransferase | H(+) + D-fructofuranose 1,6-bisphosphate(4-) + ADP ⇌ ATP + beta-D-fructofuranose 6-phosphate(2-) | intracellular | 2.7.1.11 | RB7572 | -
D-Fructose-1,6-bisphosphate 1-phosphohydrolase | H2O + D-fructofuranose 1,6-bisphosphate(4-) ⇌ beta-D-fructofuranose 6-phosphate(2-) + phosphate | intracellular | 3.1.3.11 | RB7572 | -
3-Phosphoserine:2-oxoglutarate aminotransferase | 2-oxoglutarate + O-phospho-L-serine ⇌ 3-phospho-hydroxypyruvate + L-glutamate | intracellular | 2.6.1.52 | RB6246 | -
3-Phospho-D-glycerate:NAD+ 2-oxidoreductase | H(+) + NADH(2-) + 3-phospho-hydroxypyruvate ⇌ 3-phospho-D-glycerate + NAD(+) | intracellular | 1.1.1.95 | RB10004 or RB6248 | -
2-Phospho-D-glycerate 2,3-phosphomutase | 3-phospho-D-glycerate ⇌ 2-phospho-D-glycerate | intracellular | 5.4.2.1, 5.4.2.4 | RB1559 or RB4904 or RB6467 or RB8562 or RB8924 | -
2-phospho-D-glycerate hydro-lyase (phosphoenolpyruvate-forming) | H2O + phosphoenolpyruvate ⇌ 2-phospho-D-glycerate | intracellular | 4.2.1.11 | RB12381 | -
(S)-malate:NAD+ oxidoreductase | H(+) + NADH(2-) + oxaloacetate ⇌ NAD(+) + (S)-malate | intracellular | 1.1.1.299, 1.1.1.37, 1.1.1.38 | RB7652 | -
Formaldehyde:NAD+ oxidoreductase | H2O + formaldehyde + NAD(+) ⇌ 2 H(+) + NADH(2-) + formate | intracellular | 1.2.1.22, 1.2.1.24, 1.2.1.3, 1.2.1.32, 1.2.1.46, 1.5.1.12 | RB2373 | -
R08060 | N-formylmethanofuran(5-) + H2O ⇌ methanofuranate(4-) + formate | intracellular | 1.2.99.5 | RB9834 or RB9836 | -
Formylmethanofuran:5,6,7,8-tetrahydromethanopterin 5-formyltransferase | H(+) + N-formylmethanofuran(5-) + 5,6,7,8-tetrahydromethanopterin(3-) ⇌ methanofuranate(4-) + N(5)-formyl-5,6,7,8-tetrahydromethanopterin(3-) | intracellular | 2.3.1.101 | RB9835 | -
Formylmethanofuran:(acceptor) oxidoreductase | 4 H(+) + methanofuranate(4-) + CO(2) + AH2 ⇌ N-formylmethanofuran(5-) + H2O + an oxidized electron acceptor | intracellular | 1.2.99.5 | RB9834 or RB9836 | -
5,10-Methenyltetrahydromethanopterin 10-hydrolase (decyclizing) | H2O + 5,10-(methanylylidene)tetrahydromethanopterin(2-) ⇌ H(+) + N(5)-formyl-5,6,7,8-tetrahydromethanopterin(3-) | intracellular | 3.5.4.27 | RB6759 | -
methanol:NAD+ oxidoreductase | H(+) + NADH(2-) + formaldehyde ⇌ methanol + NAD(+) | intracellular | 1.1.1.244 | RB3010 or RB4376 | -
Methanol:oxygen oxidereductase | hydrogen peroxide + formaldehyde ⇌ methanol + dioxygen | intracellular | 1.1.3.13 | RB3010 or RB4376 | -
methanol:ferricytochrome-c oxidoreductase | 2 H(+) + 2 ferrocytochrome c + formaldehyde ⇌ methanol + 2 ferricytochrome c | intracellular | 1.1.2.7 | RB3010 or RB4376 | -
O-phospho-L-serine phosphohydrolase | H2O + O-phospho-L-serine ⇌ L-serine + phosphate | intracellular | 3.1.3.2, 3.1.3.26, 3.1.3.3, 3.1.3.8 | RB8037 | -
5,10-Methylenetetrahydrofolate:glycine hydroxymethyltransferase | (6R)-5,10-methylenetetrahydrofolate + H2O + glycine ⇌ L-serine + (6S)-5,6,7,8-tetrahydrofolate | intracellular | 2.1.2.1 | RB6215 or RB7587 | -
5,10-methylenetetrahydromethanopterin:glycine hydroxymethyltransferase | H2O + glycine + 5,10-methylenetetrahydromethanopterin(3-) ⇌ L-serine + 5,6,7,8-tetrahydromethanopterin(3-) | intracellular | 2.1.2.-, 2.1.2.1 | RB6215 | -
R08058 | H2O + 5,10-methylenetetrahydromethanopterin(3-) ⇌ formaldehyde + 5,6,7,8-tetrahydromethanopterin(3-) | intracellular | 4.3.-.- | RB10297 | -
L-Serine:glyoxylate aminotransferase | L-serine + glyoxylate ⇌ glycine + 3-hydroxypyruvate | intracellular | 2.6.1.45 | RB6215 | -
acetyl-CoA:phosphate acetyltransferase | CoA + acetyl phosphate(2-) ⇌ acetyl-CoA(4-) + phosphate | intracellular | 2.3.1.8 | RB9654 | -
Acetate:CoA ligase (AMP-forming) | diphosphate(3-) + AMP + acetyl-CoA(4-) ⇌ CoA + acetate + ATP | intracellular | 6.2.1.1 | RB13264 | -
ATP:acetate phosphotransferase | acetyl phosphate(2-) + ADP ⇌ acetate + ATP | intracellular | 2.7.2.1, 2.7.2.15 | RB2582 or RB9655 | -
pyruvate:ferredoxin 2-oxidoreductase (CoA-acetylating) | H(+) + CO(2) + reduced ferredoxin + acetyl-CoA(4-) ⇌ CoA + oxidized ferredoxin + pyruvate | intracellular | 1.2.7.-, 1.2.7.1 | RB1231 or RB2718 or RB3423 or RB3424 | -
ATP:pyruvate,water phosphotransferase | H2O + pyruvate + ATP ⇌ 2 H(+) + AMP + phosphoenolpyruvate + phosphate | intracellular | 2.7.9.2 | RB10277 | -
phosphate:oxaloacetate carboxy-lyase (adding phosphate;phosphoenolpyruvate-forming) | H(+) + oxaloacetate + phosphate ⇌ CO(2) + H2O + phosphoenolpyruvate | intracellular | 4.1.1.31 | RB4944 | -
(R)-2-phospho-3-sulfolactate phosphohydrolase | (2R)-2-O-phosphonato-3-sulfonatolactate(4-) + H2O ⇌ (R)-3-sulfolactate + phosphate | intracellular | 3.1.3.71 | RB12002 | -

Subsystem: Methane metabolism